MetaCyc:adenosine ribonucleotides de novo biosynthesis in an organism or community that the file does not name
Subsystem of Model Exported from COBRA Toolbox (emilpaulitz/PCM), a genome-scale metabolic model of an organism or community that the file does not name. It holds 3 reactions and 4 genes.

1. IMP_L-Aspartate ligase (IMPAL_h), EC 6.3.4.4
   Guanosine triphosphate + Aspartate + Inosine 5-Monophosphate -> Orthophosphate + Guanosine diphosphate + 2 H+, proton + adenylo-succinate  (chloroplast)
   Genes: ATTul_0_3G52420

2. N6-(1,2-dicarboxyethyl)AMP AMP-lyase (fumarate-forming) (R01083), EC 4.3.2.2
   adenylo-succinate -> Adenosine 5-monophosphate + Fumarate  (chloroplast)
   Genes: ATTul_0_1G41480 or ATTul_0_4G26320

3. ATP:AMP phosphotransferase (R00127), EC 2.7.4.3
   Adenosine 5-triphosphate + Adenosine 5-monophosphate <-> 2 Adenosine 5-diphosphate  (chloroplast)
   Genes: ATTul_0_5G35390

Genes: ATTul_0_5G35390, ATTul_0_1G41480, ATTul_0_4G26320, ATTul_0_3G52420